SRR9275463.asm1 (Gibbons-Lab/2021_microbiome_course_data): Murein Recycling
Organism: an organism or community that the file does not name
26 reactions and 10 genes.
The model file names no subsystems; reactions are grouped by the subsystem or pathway that their identifiers have in BiGG, VMH, KEGG or MetaCyc, so a group may be only a fragment of its pathway.

- D-Alanyl-D-alanine + H2O -> 2 D-Alanine in the cytosol. D-alanine-D-alanine dipeptidase (EC 3.4.13.22), encoded by k141_35_110.
- L-alanine-L-glutamate + H2O -> L-Alanine + L-Glutamate in the cytosol. L-alanyl-gamma-L-glutamate peptidase (EC 3.4.13.18), no gene assigned.
- H2O + Three disacharide linked murein units (tetrapeptide crosslinked tetrapeptide (A2pm->D-ala) & tetrapeptide corsslinked tetrapeptide (A2pm->D-ala)) (middle of chain) -> Three disacharide linked murein units (tetrapeptide crosslinked tetrapeptide (A2pm->D-ala), one uncrosslinked tetrapaptide) (middle of chain) in the periplasm. Murein D,D-endopeptidase (murein4px4px4p) (periplasm), no gene assigned.
- Three disacharide linked murein units (tetrapeptide crosslinked tetrapeptide (A2pm->D-ala), one uncrosslinked tetrapaptide) (middle of chain) -> N-Acetyl-D-glucosamine(anhydrous)N-Acetylmuramyl-tetrapeptide + Two disacharide linked murein units, tetrapeptide corsslinked tetrapeptide (A2pm->D-ala) (middle of chain) in the periplasm. Murein lytic transglycosylase (murein4px4p4p) (periplasm), encoded by k141_24_116.
- N-Acetyl-D-glucosamine(anhydrous)N-Acetylmuramyl-tetrapeptide + H2O -> L-alanine-D-glutamate-meso-2,6-diaminoheptanedioate-D-alanine + N-Acetyl-D-glucosamine(anhydrous)N-Acetylmuramic acid in the periplasm. N-Acetyl-D-glucosamine(anhydrous)N-Acetylmuramyl-tetrapeptide amidase (periplasm), no gene assigned.
- L-alanine-D-glutamate-meso-2,6-diaminoheptanedioate-D-alanine [periplasm] + ATP [cytosol] + H2O [cytosol] -> L-alanine-D-glutamate-meso-2,6-diaminoheptanedioate-D-alanine [cytosol] + ADP [cytosol] + H+ [cytosol] + Phosphate [cytosol]. Tetrapeptide (LalaDgluMdapDala) transport via ABC system (periplasm), encoded by k141_2_60 or (k141_2_60 and k141_30_16) or (k141_2_106 and k141_2_60 and k141_30_17) or (k141_2_60 and k141_30_16 and k141_30_17) or (k141_30_13 and k141_30_16 and k141_30_17).
- L-alanine-D-glutamate-meso-2,6-diaminoheptanedioate-D-alanine + ATP + UDP-N-acetylmuramate -> ADP + H+ + Phosphate + UDP-N-acetylmuramoyl-L-alanyl-D-gamma-glutamyl-meso-2,6-diaminopimelate-D-alanine in the cytosol. UDP-N-acetylmuramate:L-alanyl-gamma-D-glutamyl-meso-diaminopimelate-D-alanine ligase, encoded by k141_2_34.
- H2O + UDP-N-acetylmuramoyl-L-alanyl-D-gamma-glutamyl-meso-2,6-diaminopimelate-D-alanine -> D-Alanine + UDP-N-acetylmuramoyl-L-alanyl-D-gamma-glutamyl-meso-2,6-diaminopimelate in the cytosol. UDP-N-acetylmuramoyl-L-alanyl-D-gamma-glutamyl-meso-2,6-diaminopimelate-D-alanine L,D-carboxypeptidase, no gene assigned.
- N-Acetyl-D-glucosamine(anhydrous)N-Acetylmuramyl-tetrapeptide [periplasm] + H+ [periplasm] -> N-Acetyl-D-glucosamine(anhydrous)N-Acetylmuramyl-tetrapeptide [cytosol] + H+ [cytosol]. GlcNAc-anhMurNAc tetrapeptide transport in via proton symport (periplasm), no gene assigned.
- N-Acetyl-D-glucosamine(anhydrous)N-Acetylmuramyl-tetrapeptide + H2O -> L-alanine-D-glutamate-meso-2,6-diaminoheptanedioate-D-alanine + N-Acetyl-D-glucosamine(anhydrous)N-Acetylmuramic acid in the cytosol. N-Acetyl-D-glucosamine(anhydrous)N-Acetylmuramyl-tetrapeptide amidase, no gene assigned.
- N-Acetyl-D-glucosamine(anhydrous)N-Acetylmuramic acid + H2O -> N-Acetyl-D-glucosamine + 1,6-anhydrous-N-Acetylmuramate in the cytosol. N-Acetyl-D-glucosamine(anhydrous)N-Acetylmuramyl beta -1,4-N-acetylglucosaminidase, encoded by k141_2_43.
- N-Acetyl-D-glucosamine + ATP -> N-Acetyl-D-glucosamine 6-phosphate + ADP + H+ in the cytosol. N-acetylglucosamine kinase (EC 2.7.1.59), no gene assigned.
- 1,6-anhydrous-N-Acetylmuramate + ATP + H2O -> N-acetylmuramate 6-phosphate + ADP + H+ in the cytosol. 1,6-anhydrous-N-Acetylmuramate kinase, no gene assigned.
- N-Acetyl-D-glucosamine(anhydrous)N-Acetylmuramyl-tetrapeptide + H2O -> N-Acetyl-D-glucosamine + 1,6-anhydrous-N-Acetylmuramyl-tetrapeptide in the cytosol. N-Acetyl-D-glucosamine(anhydrous)N-Acetylmuramyl-tetrapeptide beta -1,4-N-acetylglucosaminidase, encoded by k141_2_43.
- 1,6-anhydrous-N-Acetylmuramyl-tetrapeptide + H2O -> L-alanine-D-glutamate-meso-2,6-diaminoheptanedioate-D-alanine + 1,6-anhydrous-N-Acetylmuramate in the cytosol. Anhydrous-N-Acetylmuramyl-tetrapeptide amidase, no gene assigned.
- H2O + Two disacharide linked murein units, tetrapeptide corsslinked tetrapeptide (A2pm->D-ala) (middle of chain) -> Two linked disacharide tetrapeptide murein units (uncrosslinked, middle of chain) in the periplasm. Murein D,D-endopeptidase (murein4px4p) (periplasm), no gene assigned.
- Two linked disacharide tetrapeptide murein units (uncrosslinked, middle of chain) -> 2 N-Acetyl-D-glucosamine(anhydrous)N-Acetylmuramyl-tetrapeptide in the periplasm. Murein lytic transglycosylase (murein4p4p) (periplasm), encoded by k141_24_116.
- H2O + Two disacharide linked murein units, tripeptide crosslinked tripeptide (A2pm->A2pm) (middle of chain) -> Two linked disacharide tripeptide murein units (uncrosslinked, middle of chain) in the periplasm. Murein L,D-endopeptidase (murein3px3p) (periplasm), no gene assigned.
- Two linked disacharide tripeptide murein units (uncrosslinked, middle of chain) -> 2 N-Acetyl-D-glucosamine(anhydrous)N-Acetylmuramyl-tripeptide in the periplasm. Murein lytic transglycosylase (murein3p3p) (periplasm), encoded by k141_24_116.
- N-Acetyl-D-glucosamine(anhydrous)N-Acetylmuramyl-tripeptide + H2O -> L-alanine-D-glutamate-meso-2,6-diaminoheptanedioate + N-Acetyl-D-glucosamine(anhydrous)N-Acetylmuramic acid in the periplasm. N-Acetyl-D-glucosamine(anhydrous)N-Acetylmuramyl-tripeptide amidase (periplasm), no gene assigned.
- L-alanine-D-glutamate-meso-2,6-diaminoheptanedioate [periplasm] + ATP [cytosol] + H2O [cytosol] -> L-alanine-D-glutamate-meso-2,6-diaminoheptanedioate [cytosol] + ADP [cytosol] + H+ [cytosol] + Phosphate [cytosol]. Tripeptide (LalaDgluMdap) transport via ABC system (periplasm), encoded by k141_2_60 or (k141_2_106 and k141_2_60 and k141_78_17) or (k141_2_60 and k141_30_16 and k141_30_17) or (k141_2_60 and k141_30_16 and k141_78_17) or (k141_30_13 and k141_30_16 and k141_78_17).
- L-alanine-D-glutamate-meso-2,6-diaminoheptanedioate + ATP + UDP-N-acetylmuramate -> ADP + H+ + Phosphate + UDP-N-acetylmuramoyl-L-alanyl-D-gamma-glutamyl-meso-2,6-diaminopimelate in the cytosol. UDP-N-acetylmuramate:L-alanyl-gamma-D-glutamyl-meso-diaminopimelate ligase, encoded by k141_2_34.
- N-Acetyl-D-glucosamine(anhydrous)N-Acetylmuramyl-tripeptide [periplasm] + H+ [periplasm] -> N-Acetyl-D-glucosamine(anhydrous)N-Acetylmuramyl-tripeptide [cytosol] + H+ [cytosol]. GlcNAc-anhMurNAc tripeptide transport in via proton symport (periplasm), no gene assigned.
- N-Acetyl-D-glucosamine(anhydrous)N-Acetylmuramyl-tripeptide + H2O -> N-Acetyl-D-glucosamine + 1,6-anhydrous-N-Acetylmuramyl-tripeptide in the cytosol. N-Acetyl-D-glucosamine(anhydrous)N-Acetylmuramyl-tripeptide beta -1,4-N-acetylglucosaminidase, encoded by k141_2_43.
- 1,6-anhydrous-N-Acetylmuramyl-tripeptide + H2O -> L-alanine-D-glutamate-meso-2,6-diaminoheptanedioate + 1,6-anhydrous-N-Acetylmuramate in the cytosol. Anhydrous-N-Acetylmuramyl-tripeptide amidase, no gene assigned.
- Two linked disacharide tetrapeptide and tripeptide murein units (uncrosslinked, middle of chain) -> N-Acetyl-D-glucosamine(anhydrous)N-Acetylmuramyl-tripeptide + N-Acetyl-D-glucosamine(anhydrous)N-Acetylmuramyl-tetrapeptide in the periplasm. Murein lytic transglycosylase (murein4p3p) (periplasm), encoded by k141_24_116.